A KEGG organism pathway
Organism: Mycobacterium sp. VKM Ac-1817D (Prokaryotes > Bacteria > Actinomycetota > Mycobacterium)
Genes are placed on KEGG's reference pathway by orthology. The organism may not use every step.

Reactions
  1,3,4,6-Tetrachloro-1,4-cyclohexadiene => 2,4,5-Trichloro-2,5-cyclohexadiene-1-ol. 1,3,4,6-Tetrachloro-1,4-cyclohexadiene + H2O <=> 2,4,5-Trichloro-2,5-cyclohexadiene-1-ol + Hydrochloric acid (R05369, EC 3.8.1.5). Catalysed by haloalkane dehalogenase: G155_28205.
  2,4,5-Trichloro-2,5-cyclohexadiene-1-ol => 2,5-Dichloro-2,5-cyclohexadiene-1,4-diol. 2,4,5-Trichloro-2,5-cyclohexadiene-1-ol + H2O <=> 2,5-Dichloro-2,5-cyclohexadiene-1,4-diol + Hydrochloric acid (R05370, EC 3.8.1.5). Catalysed by haloalkane dehalogenase: G155_28205.
  2,5-Dichloro-carboxymethylenebut-2-en-4-olide => 2,5-Dichloro-4-oxohex-2-enedioate. 2,5-Dichloro-carboxymethylenebut-2-en-4-olide + H2O <=> 2,5-Dichloro-4-oxohex-2-enedioate (R06835, EC 3.1.1.45). Catalysed by carboxymethylenebutenolidase: G155_12565, G155_11765, G155_16215.
  Chloroacetic acid => Glycolate. Chloroacetic acid + H2O <=> Glycolate + Hydrochloric acid (R05287, EC 3.8.1.2). Catalysed by 2-haloacid dehalogenase: G155_00395.
  cis-2-Chloro-4-carboxymethylenebut-2-en-1,4-olide => 2-Chloromaleylacetate. cis-2-Chloro-4-carboxymethylenebut-2-en-1,4-olide + H2O <=> 2-Chloromaleylacetate (R05511, EC 3.1.1.45). Catalysed by carboxymethylenebutenolidase: G155_12565, G155_11765, G155_16215.
  trans-4-Carboxymethylenebut-2-en-4-olide => 2-Maleylacetate. trans-4-Carboxymethylenebut-2-en-4-olide + H2O <=> 2-Maleylacetate (R06838, EC 3.1.1.45). Catalysed by carboxymethylenebutenolidase: G155_12565, G155_11765, G155_16215.
  cis-4-Carboxymethylenebut-2-en-4-olide => 2-Maleylacetate. cis-4-Carboxymethylenebut-2-en-4-olide + H2O <=> 2-Maleylacetate (R03893, EC 3.1.1.45). Catalysed by carboxymethylenebutenolidase: G155_12565, G155_11765, G155_16215.
  Protoanemonin => cis-Acetylacrylate. Protoanemonin + H2O <=> cis-Acetylacrylate (R05510, EC 3.1.1.45). Catalysed by carboxymethylenebutenolidase: G155_12565, G155_11765, G155_16215.
  beta-1,2,3,4,5,6-Hexachlorocyclohexane => beta-2,3,4,5,6-Pentachlorocyclohexanol. beta-1,2,3,4,5,6-Hexachlorocyclohexane + H2O <=> beta-2,3,4,5,6-Pentachlorocyclohexanol + Hydrochloric acid (R07669, EC 3.8.1.5). Catalysed by haloalkane dehalogenase: G155_28205.
  beta-2,3,4,5,6-Pentachlorocyclohexanol => beta-2,3,5,6-Tetrachloro-1,4-cyclohexanediol. beta-2,3,4,5,6-Pentachlorocyclohexanol + H2O <=> beta-2,3,5,6-Tetrachloro-1,4-cyclohexanediol + Hydrochloric acid (R07670, EC 3.8.1.5). Catalysed by haloalkane dehalogenase: G155_28205.
  2,3,5-Trichlorodienelactone => 2,3,5-Trichloromaleylacetate. 2,3,5-Trichlorodienelactone + H2O <=> 2,3,5-Trichloromaleylacetate (R09136, EC 3.1.1.45). Catalysed by carboxymethylenebutenolidase: G155_12565, G155_11765, G155_16215.

Name of this pathway: Chlorocyclohexane and chlorobenzene degradation - Mycobacterium sp. VKM Ac-1817D
KEGG pathway myv00361
Class: Metabolism > Xenobiotics biodegradation and metabolism
